Salmonella enterica serotype O:54 O antigen biosynthesis in Serinicoccus marinus
Subsystem of Serinicoccus-marinus (paromita98/RECONSTRUCTION-OF-GENOME-SCALE-METABOLIC-MODEL), a genome-scale metabolic model of Serinicoccus marinus. It holds 3 reactions and 1 gene.

- H2O + UDP-N-acetylglucosamine => UDP + N-Acetyl-D-mannosamine in the cytosol. UDP-N-acetyl-D-glucosamine 2-epimerase (EC 5.1.3.14), encoded by NZ_CP043808_1_2984690_2983599.
- UDP-N-acetylglucosamine <=> UDP-N-acetyl-D-mannosamine in the cytosol. UDP-N-acetyl-D-glucosamine 2-epimerase (EC 5.1.3.14), encoded by NZ_CP043808_1_2984690_2983599.
- H2O + UDP-N-acetyl-D-mannosamine => UDP + N-Acetyl-D-mannosamine in the cytosol. N-acetyl-D-mannosamine N-acetylmannosaminohydrolase (EC 5.1.3.14), encoded by NZ_CP043808_1_2984690_2983599.